PRO transport in Acinetobacter baumannii strain 470.1737
Subsystem of iCN718 strain model 470.1737, a genome-scale metabolic model of Acinetobacter baumannii strain 470.1737. It holds 3 reactions and 4 genes.

1. L-proline transport via ABC system (PROabc)
   ATP C10H12N5O13P3 [cytosol] + H2O [cytosol] + L-Proline [extracellular space] -> ADP C10H12N5O10P2 [cytosol] + H+ [cytosol] + Phosphate [cytosol] + L-Proline [cytosol]
   Genes: ABAYE3090

2. L proline reversible transport via proton symport (PROt2r)
   H+ [extracellular space] + L-Proline [extracellular space] -> H+ [cytosol] + L-Proline [cytosol]
   Genes: ABAYE1328 or ABAYE2834

3. Na+/Proline-L symporter (PROt4)
   Sodium [extracellular space] + L-Proline [extracellular space] -> Sodium [cytosol] + L-Proline [cytosol]
   Genes: ABAYE2105